A KEGG organism pathway
Organism: Pseudomonas putida W619 (Prokaryotes > Bacteria > other Gammaproteobacteria > Pseudomonas)
Projected from a reference pathway through KEGG orthologs, so not all of it need apply to this organism.

## Reaction sequence 1
1. Benzoate => (1R,6S)-1,6-Dihydroxycyclohexa-2,4-diene-1-carboxylate. Benzoate + NADH + H+ + Oxygen <=> (1R,6S)-1,6-Dihydroxycyclohexa-2,4-diene-1-carboxylate + NAD+ (R05621, EC 1.14.12.10). Catalysed by benzoate/toluate 1,2-dioxygenase subunit alpha: PputW619_2710; benzoate/toluate 1,2-dioxygenase subunit beta: PputW619_2709; benzoate/toluate 1,2-dioxygenase reductase component: PputW619_2708.
2. (1R,6S)-1,6-Dihydroxycyclohexa-2,4-diene-1-carboxylate => Catechol. (1R,6S)-1,6-Dihydroxycyclohexa-2,4-diene-1-carboxylate + NAD+ <=> Catechol + NADH + CO2 + H+ (R00813, EC 1.3.1.25). Catalysed by dihydroxycyclohexadiene carboxylate dehydrogenase: PputW619_2707.
3. New starting compound: Toluate => cis-1,2-Dihydroxy-4-methylcyclohexa-3,5-diene-1-carboxylate. Toluate + Oxygen + NADH + H+ <=> cis-1,2-Dihydroxy-4-methylcyclohexa-3,5-diene-1-carboxylate + NAD+ (R05290, EC 1.14.12.-). Catalysed by benzoate/toluate 1,2-dioxygenase subunit alpha: PputW619_2710; benzoate/toluate 1,2-dioxygenase subunit beta: PputW619_2709; benzoate/toluate 1,2-dioxygenase reductase component: PputW619_2708.
4. cis-1,2-Dihydroxy-4-methylcyclohexa-3,5-diene-1-carboxylate => 4-Methylcatechol. cis-1,2-Dihydroxy-4-methylcyclohexa-3,5-diene-1-carboxylate + NAD+ <=> 4-Methylcatechol + CO2 + NADH + H+ (R05292, EC 1.3.1.67). Catalysed by dihydroxycyclohexadiene carboxylate dehydrogenase: PputW619_2707.
5. New starting compound: o-Toluate => 1,2-Dihydroxy-6-methylcyclohexa-3,5-dienecarboxylate. o-Toluate + Oxygen + NADH + H+ <=> 1,2-Dihydroxy-6-methylcyclohexa-3,5-dienecarboxylate + NAD+ (R05428, EC 1.14.12.-). Catalysed by benzoate/toluate 1,2-dioxygenase subunit alpha: PputW619_2710; benzoate/toluate 1,2-dioxygenase subunit beta: PputW619_2709; benzoate/toluate 1,2-dioxygenase reductase component: PputW619_2708.
6. 1,2-Dihydroxy-6-methylcyclohexa-3,5-dienecarboxylate => 2,3-Dihydroxytoluene. 1,2-Dihydroxy-6-methylcyclohexa-3,5-dienecarboxylate + NAD+ <=> 2,3-Dihydroxytoluene + NADH + CO2 + H+ (R05314, EC 1.3.1.68). Catalysed by dihydroxycyclohexadiene carboxylate dehydrogenase: PputW619_2707.
7. New starting compound: m-Methylbenzoate => 1,6-Dihydroxy-5-methylcyclohexa-2,4-dienecarboxylate. m-Methylbenzoate + NADH + Oxygen + H+ <=> 1,6-Dihydroxy-5-methylcyclohexa-2,4-dienecarboxylate + NAD+ (R05665, EC 1.14.12.-). Catalysed by benzoate/toluate 1,2-dioxygenase subunit alpha: PputW619_2710; benzoate/toluate 1,2-dioxygenase subunit beta: PputW619_2709; benzoate/toluate 1,2-dioxygenase reductase component: PputW619_2708.
8. 1,6-Dihydroxy-5-methylcyclohexa-2,4-dienecarboxylate => 2,3-Dihydroxytoluene. 1,6-Dihydroxy-5-methylcyclohexa-2,4-dienecarboxylate + NAD+ <=> 2,3-Dihydroxytoluene + CO2 + NADH + H+ (R05309, EC 1.3.1.-). Catalysed by dihydroxycyclohexadiene carboxylate dehydrogenase: PputW619_2707.

## Further reactions
* 2-Hydroxy-2,4-pentadienoate => 4-Hydroxy-2-oxopentanoate. 2-Hydroxy-2,4-pentadienoate + H2O <=> 4-Hydroxy-2-oxopentanoate (R02601, EC 4.2.1.80). Catalysed by 2-keto-4-pentenoate hydratase: PputW619_1982, PputW619_2011.
* 4-Hydroxy-2-oxopentanoate => Pyruvate + Acetaldehyde. Acetaldehyde + Pyruvate <=> 4-Hydroxy-2-oxopentanoate (R00750, EC 4.1.3.39). Catalysed by 4-hydroxy 2-oxovalerate aldolase: PputW619_1984, PputW619_2007.
* Acetaldehyde <=> Acetyl-CoA. Acetaldehyde + CoA + NAD+ <=> Acetyl-CoA + NADH + H+ (R00228, EC 1.2.1.10). Catalysed by acetaldehyde dehydrogenase: PputW619_1983, PputW619_2008.
* 2-Hydroxy-5-methyl-cis,cis-muconic semialdehyde => 2-Hydroxy-5-methyl-cis,cis-muconate. 2-Hydroxy-5-methyl-cis,cis-muconic semialdehyde + NAD+ + H2O <=> 2-Hydroxy-5-methyl-cis,cis-muconate + NADH + H+ (R05353, EC 1.2.1.85). Catalysed by aminomuconate-semialdehyde/2-hydroxymuconate-6-semialdehyde dehydrogenase: PputW619_2012.
* 2-Hydroxy-5-methyl-cis,cis-muconate <=> 2-Oxo-5-methyl-cis-muconate (R05389, EC 5.3.2.6). Catalysed by 4-oxalocrotonate tautomerase: PputW619_2365.
* 2-Oxo-5-methyl-cis-muconate => 2-Hydroxy-cis-hex-2,4-dienoate. 2-Oxo-5-methyl-cis-muconate <=> 2-Hydroxy-cis-hex-2,4-dienoate + CO2 (R05374, EC 4.1.1.77). Catalysed by 2-oxo-3-hexenedioate decarboxylase: PputW619_2010.
* Toluate => cis-1,2-Dihydroxy-4-methylcyclohexa-3,5-diene-1-carboxylate. Toluate + Oxygen + NADPH + H+ <=> cis-1,2-Dihydroxy-4-methylcyclohexa-3,5-diene-1-carboxylate + NADP+ (R05291, EC 1.14.12.-). Catalysed by benzoate/toluate 1,2-dioxygenase subunit alpha: PputW619_2710; benzoate/toluate 1,2-dioxygenase subunit beta: PputW619_2709; benzoate/toluate 1,2-dioxygenase reductase component: PputW619_2708.
* cis-1,2-Dihydroxy-4-methylcyclohexa-3,5-diene-1-carboxylate => 4-Methylcatechol. cis-1,2-Dihydroxy-4-methylcyclohexa-3,5-diene-1-carboxylate + NADP+ <=> 4-Methylcatechol + CO2 + NADPH + H+ (R05293, EC 1.3.1.67). Catalysed by dihydroxycyclohexadiene carboxylate dehydrogenase: PputW619_2707.

The pathway described above: Xylene degradation - Pseudomonas putida W619
KEGG pathway ppw00622
Class: Metabolism > Xenobiotics biodegradation and metabolism

## Modules complete in this genome
* Benzoate degradation, benzoate => catechol / methylbenzoate => methylcatechol (M00551)
